bin7.fa_assembly.RAST.mdl (vicru93/Community-scale-metabolic-modelling-in-AD): genome-scale metabolic model of an organism or community that the file does not name
File bin7.fa_assembly.RAST.mdl.xml in the GitHub repository vicru93/Community-scale-metabolic-modelling-in-AD.

The model has 779 reactions, 819 metabolites and 859 genes. Metabolites by compartment: cytosol 754, extracellular space 65.
The model file names no subsystems; reactions are grouped by the subsystem or pathway that their identifiers have in BiGG, VMH, KEGG or MetaCyc, so a group may be only a fragment of its pathway.

Subsystems (reactions, genes):
- Reactions with no subsystem: 94, 244
- Exchange and demand reactions: 66, 0
- Purine metabolism: 47, 60
- Pyrimidine metabolism: 37, 58
- Glycerophospholipid metabolism: 32, 12
- Transport: 24, 48
- Fatty acid elongation: 19, 21
- Arginine and proline metabolism: 19, 23
- Porphyrin and chlorophyll metabolism: 19, 7
- Cysteine and methionine metabolism: 17, 24
- Glycine, serine and threonine metabolism: 17, 32
- Transport, Inner Membrane: 16, 37
- Alanine, aspartate and glutamate metabolism: 14, 46
- Galactose metabolism: 13, 12
- Fatty Acid Degradation: 13, 35
- Glycolysis / Gluconeogenesis: 13, 30
- Valine, leucine and isoleucine degradation: 13, 34
- Transport, extracellular: 12, 13
- Pantothenate and CoA biosynthesis: 11, 9
- Histidine metabolism: 11, 12
- Amino sugar and nucleotide sugar metabolism: 11, 17
- Terpenoid backbone biosynthesis: 10, 11
- Lysine biosynthesis: 10, 14
- Nicotinate and nicotinamide metabolism: 9, 22
- Ubiquinone and other terpenoid-quinone biosynthesis: 9, 4
- Peptidoglycan biosynthesis: 8, 18
- Riboflavin metabolism: 8, 4
- Phenylalanine, tyrosine and tryptophan biosynthesis: 8, 12
- Pyruvate metabolism: 8, 17
- Inorganic Ion Transport and Metabolism: 7, 5
- Murein Recycling: 6, 6
- One carbon pool by folate: 6, 6
- molybdenum cofactor biosynthesis: 6, 16
- Cofactor and Prosthetic Group Biosynthesis: 6, 0
- Propanoate metabolism: 5, 13
- Pentose phosphate pathway: 5, 6
- Glyoxylate and dicarboxylate metabolism: 4, 10
- Fatty acid biosynthesis: 4, 30
- Fructose and mannose metabolism: 4, 5
- Citrate cycle (TCA cycle): 4, 3
- Folate biosynthesis: 4, 5
- Nitrogen metabolism: 4, 2
- Valine, leucine and isoleucine biosynthesis: 4, 2
- Vitamin B6 metabolism: 4, 2
- cyanophycin metabolism: 4, 3
- Lysine degradation: 3, 2
- Cell Envelope Biosynthesis: 3, 4
- Streptomycin biosynthesis: 3, 8
- Phenylalanine metabolism: 3, 8
- Carbon fixation in photosynthetic organisms: 3, 2
- D-Glutamine and D-glutamate metabolism: 3, 4
- Citric Acid Cycle: 3, 2
- Alternate Carbon Metabolism: 3, 1
- beta-Alanine metabolism: 3, 8
- superpathway of chorismate metabolism: 3, 0
- Benzoate degradation: 2, 6
- Amino Acid Metabolism: 2, 7
- Cysteine Metabolism: 2, 2
- Transport, Nuclear: 2, 2
- Lipoic acid metabolism: 2, 2
- Murein Biosynthesis: 2, 4
- Biotin metabolism: 2, 1
- Methane metabolism: 2, 2
- Fatty acid activation: 2, 23
- Lipopolysaccharide biosynthesis: 2, 6
- adenosylcobalamin biosynthesis II (aerobic): 2, 1
- D-Alanine metabolism: 2, 4
- Butanoate metabolism: 2, 25
- Sulfur metabolism: 2, 2
- Thiamine metabolism: 2, 2
- long-chain fatty acid activation: 2, 23
- Glycerolipid metabolism: 2, 4
- Nucleotide Salvage Pathway: 2, 6
- Transport, Mitochondrial: 2, 0
- Taurine and hypotaurine metabolism: 2, 0
- Biosynthesis of siderophore group nonribosomal peptides: 1, 2
- (aminomethyl)phosphonate degradation: 1, 4
- Selenoamino acid metabolism: 1, 2
- poly(ribitol phosphate) wall teichoic acid biosynthesis I (B. subtilis): 1, 2
- L-lysine biosynthesis I: 1, 2
- Teichoic acid biosynthesis: 1, 2
- Peptidoglycan Metabolism: 1, 6
- Purine and Pyrimidine Biosynthesis: 1, 2
- Pentose and glucuronate interconversions: 1, 2
- superoxide radicals degradation: 1, 2
- Oxidoreduction of electron transfer metabolites: 1, 12
- Lipids: 1, 4
- Glutathione metabolism: 1, 2
- Starch and sucrose metabolism: 1, 2
- ophiobolin F biosynthesis: 1, 2
- Carotenoid biosynthesis: 1, 2
- Quinone Biosynthesis: 1, 2
- pyruvate fermentation to hexanol (engineered): 1, 4
- Nucleotide Metabolism: 1, 2
- 9-decynoate biosynthesis: 1, 4
- pyruvate fermentation to acetate and lactate I: 1, 2
- S-methyl-5'-thioadenosine degradation III: 1, 2
- coenzyme B/coenzyme M regeneration III (coenzyme F420-dependent): 1, 3
- bis(tungstenpterin) cofactor biosynthesis: 1, 2
- Oxidative Phosphorylation: 1, 2
- methylerythritol phosphate pathway I: 1, 2
- 4-hydroxyphenylacetate degradation: 1, 2
- Entner-Doudoroff pathway III (semi-phosphorylative): 1, 2
- thioredoxin pathway: 1, 4
- thiazole component of thiamine diphosphate biosynthesis I: 1, 6
- Tryptophan metabolism: 1, 0
- aminopropanol phosphate biosynthesis II: 1, 0
- L-lysine degradation VII: 1, 0
- Transport, Outer Membrane Porin: 1, 0
- Methionine Metabolism: 1, 0
- Threonine and Lysine Metabolism: 1, 0
- Valine, leucine, and isoleucine metabolism: 1, 0
- superpathway of phospholipid biosynthesis I (bacteria): 1, 0
- Fatty acid oxidation: 1, 0
- Fatty Acid Metabolism: 1, 0
- L-isoleucine degradation I: 1, 0
- rubber biosynthesis: 1, 0
- enterobacterial common antigen biosynthesis: 1, 0
- Transport, Vacuolar: 1, 0

Biomass reaction GramNegativeBiomass: 0.0185166 DNA + 0.520917 Protein + 0.0580167 mRNA + 0.00665309 CoA + 0.00665309 ACP + 0.00665309 NAD + 0.00665309 NADP + 0.00665309 K+ + 0.00665309 Mg + 0.00665309 fe3 + 0.00665309 Ca2+ + 0.00665309 Cl- + 0.00665309 Co2+ + 0.00665309 Cu2+ + 0.00665309 FAD + 0.00665309 Fe2+ + 0.00665309 Mn2+ + 0.00665309 Sulfate + 0.00665309 Zn2+ + 0.00665309 Pyridoxal phosphate + 0.00665309 Riboflavin + 0.00665309 S-Adenosyl-L-methionine + 0.00665309 10-Formyltetrahydrofolate + 0.00665309 Tetrahydrofolate + 0.00665309 5-Methyltetrahydrofolate + 0.00665309 GSH + 0.00665309 Heme + 0.00665309 Siroheme + 0.00665309 Spermidine + 0.00665309 Putrescine + 0.00665309 TPP + 0.00665309 Ubiquinone-8 + 0.00665309 2-Demethylmenaquinone 8 + 0.00665309 Menaquinone 8 + 0.00665309 Calomide + 0.00665309 BIOT + 0.00665309 FMN + 0.00665309 UDP-N-acetylglucosamine + 0.0225795 Stearoylcardiolipin (B. subtilis) + 0.0225795 Phosphatidylglycerol dioctadecanoyl + 0.0225795 phosphatidylethanolamine dioctadecanoyl + 0.00300115 Stearoyllipoteichoic acid (n=24), linked, unsubstituted + 0.00300115 Stearoyllipoteichoic acid (n=24), linked, glucose substituted + 0.00300115 Stearoyllipoteichoic acid (n=24), linked, N-acetyl-D-glucosamine + 0.00300115 Stearoyllipoteichoic acid (n=24), linked, D-alanine substituted + 0.00300115 glycerol teichoic acid (n=45), linked, unsubstituted + 0.00300115 glycerol teichoic acid (n=45), linked, D-ala substituted + 0.00300115 glycerol teichoic acid (n=45), linked, glucose substituted + 0.00300115 tcam + 0.00300115 Bactoprenyl diphosphate + 0.00300115 Peptidoglycan polymer (n subunits) + 40 ATP + 40 H2O => 0.00665309 apo-ACP + 39.9933 Phosphate + 0.00665309 Dimethylbenzimidazole + 0.00665309 Cobinamide + 0.0120046 Peptidoglycan polymer (n-1 subunits) + 40 ADP + 40 H+ + Biomass